Reactions with no subsystem in Bacteroides pyogenes F0041
Subsystem of AGORA2 Bacteroides pyogenes F0041, a genome-scale metabolic model of Bacteroides pyogenes F0041, version 2.01. It holds 10 reactions and 1 gene.

reaction | equation | compartment | EC | gene rule | PMID
ATP synthase (four protons for one ATP), periplasmatic | ADP [cytosol] + 4 H+ [periplasm] + phosphate [cytosol] -> ATP [cytosol] + H2O [cytosol] + 3 H+ [cytosol] | several | - | - | -
cytochrome oxidase bd (ubiquinol-8: 2 protons), periplasmatic | 2 H+ [cytosol] + 0.5 O2 [cytosol] + Ubiquinol-8 [cytosol] -> H2O [cytosol] + 2 H+ [periplasm] + Ubiquinone-8 [cytosol] | several | - | - | -
hydrogen:ferredoxin oxidoreductase | Reduced ferredoxin -> Oxidized ferredoxin + Hydrogen | cytosol | 1.12.7.2 | - | -
hydrogenase (ubiquinone-8: 2 protons), periplasmatic | Hydrogen [cytosol] + 2 H+ [cytosol] + Ubiquinone-8 [cytosol] -> 2 H+ [periplasm] + Ubiquinol-8 [cytosol] | several | - | - | -
NADH dehydrogenase (ubiquinone-8 ) | H+ + NADH + Ubiquinone-8 -> NAD+ + Ubiquinol-8 | cytosol | 1.6.5.3 | HMPREF1981_RS09515 | -
NADH dehydrogenase (ubiquinone-8 & 3.5 protons), periplasmatic | 4.5 H+ [cytosol] + NADH [cytosol] + Ubiquinone-8 [cytosol] -> 3.5 H+ [periplasm] + NAD+ [cytosol] + Ubiquinol-8 [cytosol] | several | - | - | -
NADH dehydrogenase (demethylmenaquinone-8 & 0 protons) | 2-Demethylmenaquinone 8 + H+ + NADH -> 2-Demethylmenaquinol 8 + NAD+ | cytosol | 1.6.5.3 | HMPREF1981_RS09515 | -
cytochrome oxidase bd (menaquinol-8: 2 protons), periplasmatic | 2 H+ [cytosol] + Menaquinol 8 [cytosol] + 0.5 O2 [cytosol] -> H2O [cytosol] + 2 H+ [periplasm] + Menaquinone 8 [cytosol] | several | - | - | -
NADH dehydrogenase (menaquinone-8 & 0 protons) | H+ + Menaquinone 8 + NADH -> Menaquinol 8 + NAD+ | cytosol | 1.6.5.3 | HMPREF1981_RS09515 | -
bio1 | 0.0079397 10-Formyltetrahydrofolate + 0.0079397 2-Demethylmenaquinone 8 + 0.0079397 5-Methyltetrahydrofolate + 0.0079397 acyl carrier protein + 0.0018061 Peptidoglycan polymer (n subunits) + 0.0079397 Adenosylcobalamin + 0.26756 L-alanine + 0.0079397 S-Adenosyl-L-methionine + 0.1934 L-arginine + 0.14833 L-asparagine + 0.14833 L-aspartate + 41.2914 ATP + 0.0079397 calcium(2+) + 0.0079397 Chloride + 0.0085871 cardiolipin (tetraoctadecanoyl, n-C18:0) + 0.0085871 cardiolipin (14-methyl-hexadecanoyl, anteiso-C17) + 0.0085871 cardiolipin (15-methyl-hexadecanoyl, iso-C17) + 0.0079397 CoA + 0.0079397 Co2+ + 0.025039 core oligosaccharide lipid A + 0.026124 CTP + 0.0079397 Cu2+ + 0.056954 L-cysteine + 0.014378 dATP + 0.012497 dCTP + 0.012497 dGTP + DNA replication + 0.02504 dTDP-L-rhamnose + 0.014378 dTTP + 0.0079397 FAD + 0.0079397 Fe2+ + 0.0079397 Fe3+ + 0.261 L-glutamine + 0.261 L-glutamate + 0.40933 Glycine + 0.0079397 Reduced glutathione + 0.042403 GTP + 41.257 H+ + 0.081948 L-histidine + 0.27043 L-isoleucine + 0.0079397 potassium + 0.02504 KDO(2)-lipid IV(A) with laurate + 0.34746 L-leucine + 0.3237 L-lysine + 0.1135 L-methionine + 0.0079397 magnesium + 0.0079397 Mn2+ + 0.0079397 Menaquinone 8 + 0.0079397 NAD+ + 0.0079397 NADP+ + 0.0085871 phosphatidylethanolamine (dioctadecanoyl, n-C18:0) + 0.0085871 Phosphatidylethanolamine (14-methyl-hexadecanoyl, anteiso-C17) + 0.0085871 Phosphatidylethanolamine (15-methyl-hexadecanoyl, iso-C17) + 0.0085871 Phosphatidylglycerol (dioctadecanoyl, n-C18:0) + 0.0085871 Phosphatidylglycerol (14-methyl-hexadecanoyl, anteiso-C17) + 0.0085871 Phosphatidylglycerol (15-methyl-hexadecanoyl, iso-C17) + 0.17619 L-phenylalanine + 0.0079397 Protoheme + 0.16103 L-proline + Protein biosynthesis + 0.0079397 Putrescine + 0.0079397 Pyridoxal 5-phosphate + 0.0079397 Ubiquinone-8 + 0.0079397 Riboflavin + RNA transcription + 0.21675 L-serine + 0.0079397 Siroheme + 0.0079397 sulfate + 0.0079397 Spermidine + 0.0079397 5,6,7,8-Tetrahydrofolate + 0.0079397 Thiamine diphosphate + 0.18684 L-threonine + 0.054496 L-tryptophan + 0.11104 L-tyrosine + 0.0018061 Undecaprenyl diphosphate + 0.028225 UTP + 0.30772 L-valine + 0.0079397 Zinc -> 0.0072242 Peptidoglycan polymer (n-1 subunits) + 41.257 ADP + 0.0079397 apoprotein + Produced biomass + 0.0079397 Cobinamide + 0.0079397 5,6-Dimethylbenzimidazole + 45.354 H2O + 41.2491 phosphate + 0.1849 Diphosphate | cytosol | - | - | -